One subsystem of 2014_08_21_two_models (marichards/methanococcus), a genome-scale metabolic model of an organism or community that the file does not name: 17 reactions and 14 genes.
The model file names no subsystems; reactions are grouped by the subsystem or pathway that their identifiers have in BiGG, VMH, KEGG or MetaCyc, so a group may be only a fragment of its pathway.

- O-Acetyl-L-homoserine + H2S -> H + Homocysteine + Acetate in the cytosol. O-Acetyl-L-homoserine acetate-lyase (adding methanethiol) (EC 2.5.1.49, 4.2.99.10), encoded by mmp0012.
- Homocysteine + 5-Methyltetrahydropteroyltri-L-glutamate <-> L-Methionine + Tetrahydropteroyltri-L-glutamate in the cytosol. 5-Methyltetrahydropteroyltri-L-glutamate:L-homocysteine (EC 2.1.1.14), encoded by mmp0401.
- L-Methionine + H2O + ATP -> Phosphate + PPi + S-Adenosyl-L-methionine in the cytosol. ATP:L-methione S-adenosyltransferase (EC 2.5.1.6), encoded by mmp1640.
- H + S-Adenosyl-L-methionine -> CO2 + S-Adenosylmethioninamine in the cytosol. S-Adenosyl-L-methionine carboxy-lyase (EC 4.1.1.50), encoded by mmp1583.
- Putrescine + S-Adenosylmethioninamine -> H + 5-Methylthioadenosine + Spermidine in the cytosol. S-Adenosylmethioninamine:putrescine 3-aminopropyltransferase (EC 2.5.1.16), encoded by mmp1584.
- H + Phosphate + 5-Methylthioadenosine <-> Adenine + methylthioribose-1-phosphate in the cytosol. 5'-Methylthioadenosine:orthophosphate (EC 2.4.2.28), encoded by mmp0185.
- methylthioribose-1-phosphate <-> methylthioribulose-1-phosphate in the cytosol. 5-Methylthio-5-deoxy-D-ribose-1-phosphate ketol-isomerase (EC 5.3.1.23), encoded by mmp1618.
- methylthioribulose-1-phosphate -> H2O + 2_3-diketo5-methylthio-1-phosphopentane in the cytosol. S-Methyl-5-thio-D-ribulose-1-phosphate hydro-lyase (EC 4.2.1.109), encoded by mmp1187.
- H + 5-Methylthioadenosine + Spermine -> Spermidine + S-Adenosylmethioninamine in the cytosol. S-Adenosylmethioninamine:putrescine 3-aminopropyltransferase (EC 2.5.1.16, 2.5.1.22), no gene assigned.
- Oxidized thioredoxin + L-Methionine + H2O <-> Reduced thioredoxin + L-Methionine_S-oxide in the cytosol. L-methionine:oxidized-thioredoxin S-oxidoreductase (EC 1.8.4.13, 1.8.4.14), encoded by mmp0848.
- O-Acetyl-L-homoserine + H2S2O3 + Reduced thioredoxin -> Oxidized thioredoxin + Homocysteine + Sulfite + Acetate in the cytosol. O-Acetyl-L-homoserine acetate-lyase (adding methanethiol), encoded by mmp0012.
- H2O + S-Adenosyl-homocysteine <-> Homocysteine + Adenosine in the cytosol. S-Adenosyl-L-homocysteine hydrolase (EC 3.3.1.1), encoded by mmp0920.
- Homocysteine + 5-Methyltetrahydrofolate -> L-Methionine + Tetrahydrofolate in the cytosol. 5-Methyltetrahydrofolate:L-homocysteine S-methyltransferase (EC 2.1.1.13), encoded by mmp1151 and mmp0829.
- L-Homoserine + Succinyl-CoA -> CoA + O-Succinyl-L-homoserine in the cytosol. Succinyl-CoA:L-homoserine O-succinyltransferase (EC 2.3.1.46), no gene assigned.
- H2S + O-Succinyl-L-homoserine -> H + Homocysteine + Succinate in the cytosol. O-Succinyl-L-homoserine succinate-lyase (adding cysteine) (EC 2.5.1.-, 2.5.1.48), encoded by mmp0012.
- L-Glutamate + 4-methylthio_2-oxobutyrate -> L-Methionine + 2-Oxoglutarate in the cytosol. 2-keto-4-methylthiobutyrate transamination (EC 2.6.1.5, 2.6.1.57), encoded by mmp1527.
- NAD + (2R)-3-sulfolactate <-> H + NADH + 3-sulfopyruvate in the cytosol. (R)-2-hydroxyacid:NAD+ oxidoreductase (EC 1.1.1.272, 1.1.1.337), encoded by mmp1133.

Subsystem: Cysteine and methionine metabolism